Organism: Delftia acidovorans
Category: Metabolite Pathway / Metabolic
Propagated by homology from SMP0653534

## Summary
The metabolism of 1-Acyl-sn-glycero-3-phosphoethanolamine compounds represents a tightly coordinated sequence of biosynthetic and degradative processes that connect lipid metabolism with central carbon pathways such as glycolysis. The pathway typically begins with the formation of glycerol 3-phosphate, generated through the NADPH-dependent reduction of dihydroxyacetone phosphate (DHAP) by glycerol-3-phosphate dehydrogenase, linking the lipid pathway to glycolytic intermediates. This glycerol 3-phosphate then serves as a foundational scaffold for phospholipid biosynthesis. In the first acylation step, glycerol-3-phosphate acyltransferase transfers an acyl group from a corresponding acyl-CoA (such as lauroyl-, myristoyl-, or palmitoyl-CoA) to the sn-1 position, producing a lysophosphatidic acid (LysoPA) species. A second acyl chain, typically unsaturated, is added at the sn-2 position by 1-acylglycerol-3-phosphate O-acyltransferase, forming a fully acylated phosphatidic acid (PA). This PA is then activated by CDP-diglyceride synthetase using cytidine triphosphate (CTP) to yield CDP-diacylglycerol (CDP-DG), a key intermediate in the biosynthesis of phospholipids. Through the action of phosphatidylserine synthase, L-serine is incorporated to form phosphatidylserine (PS), which is subsequently decarboxylated by phosphatidylserine decarboxylase to produce phosphatidylethanolamine (PE). This PE can then undergo N-acylation of its ethanolamine headgroup, catalyzed by phospholipase A1, which transfers an additional acyl group (often saturated) from an acyl-CoA to form 1-Acyl-sn-glycero-3-phosphoethanolamine (N-acyl-PE). At this point, the N-acyl-PE molecule may function as a membrane-associated signaling or structural lipid. However, it can also be routed back into central metabolism. Glycerophosphoryl diester phosphodiesterase hydrolyzes the compound to yield 1-acyl-sn-glycerol 3-phosphate, ethanolamine, and a proton. The liberated ethanolamine is further catabolized by ethanolamine ammonia-lyase, which converts it into acetaldehyde and ammonia. Acetaldehyde is then oxidized by acetaldehyde dehydrogenase in the presence of NAD⁺ and Coenzyme A to form acetyl-CoA, a core metabolic intermediate that feeds directly into the TCA cycle or glycolysis via the acetyl-CoA.

Pathway: 2-Acyl-sn-glycero-3-phosphoglycerol (N-C14:1) metabolism (SMP0695285)